Carbohydrates and related molecules in an organism or community that the file does not name
Subsystem of LC (Chrats-Melkonian/mi_cheese), a genome-scale metabolic model of an organism or community that the file does not name. It holds 12 reactions and 9 genes.
The model file names no subsystems; reactions are grouped by the subsystem or pathway that their identifiers have in BiGG, VMH, KEGG or MetaCyc, so a group may be only a fragment of its pathway.

- L-Arabinose + H+ + NADPH <-> NADP+ + L Arabinitol in the cytosol. Arabinose reductase (EC 1.1.1.2, 1.1.1.21), encoded by CHCC5614_ID_10_11.
- H2O + Cellobiose -> 2 D-Glucose in the extracellular space. Beta glucosidase  cellobiose (EC 3.2.1.21, 3.2.1.74), encoded by CHCC5614_ID_65_17.
- H2O + Alpha Methyl D glucoside -> D-Glucose + Methanol in the extracellular space. Beta glucosidase  methyl alpha D glucoside (EC 3.2.1.21), encoded by CHCC5614_ID_65_17.
- H2O + Beta Methylglucoside -> D-Glucose + Methanol in the extracellular space. Beta glucosidase (EC 3.2.1.21), encoded by CHCC5614_ID_65_17.
- 2 Glyoxylate + H+ -> CO2 + 2 Hydroxy 3 oxopropanoate in the cytosol. Glyoxalate carboligase (EC 4.1.1.47), encoded by CHCC5614_ID_26_77.
- (R)-Glycerate + NAD+ <-> H+ + NADH + 2 Hydroxy 3 oxopropanoate in the cytosol. 2 hydroxy 3 oxopropionate reductase  NAD (EC 1.1.1, 1.1.1.60), encoded by CHCC5614_ID_9_36.
- ATP + D Gluconate -> 6-Phospho-D-gluconate + ADP + H+ in the cytosol. Gluconokinase (EC 2.7.1.12), encoded by CHCC5614_ID_25_25.
- ATP + 2-Inosose -> ADP + Dihydroxyacetone phosphate + 2 H+ + Malonate semialdehyde in the cytosol. Inositol catabolic reactions  lumped, encoded by CHCC5614_ID_69_1.
- 2-Methylcitrate <-> Methylisocitrate in the cytosol. Methyl cis aconitase, no gene assigned.
- 2 H2O + Dextrin -> 2 D-Glucose in the cytosol. Maltodextrin glucosidase  dextrin, encoded by CHCC5614_ID_65_7.
- Beta D glucose 6 phosphate <-> Beta D Glucose 1 phosphate in the cytosol. B phosphoglucomutase (EC 5.4.2.6), encoded by CHCC5614_ID_13_46.
- H2O + Salicin 6-phosphate -> D-Glucose 6-phosphate + 2 Hydroxymethyl phenol in the cytosol. Salicin 6 phosphate glucohydrolase (EC 3.2.1.86), encoded by CHCC5614_ID_13_59.

Genes: CHCC5614_ID_10_11, CHCC5614_ID_65_17, CHCC5614_ID_26_77, CHCC5614_ID_25_25, CHCC5614_ID_9_36, CHCC5614_ID_69_1, CHCC5614_ID_65_7, CHCC5614_ID_13_46, CHCC5614_ID_13_59